342617.7 (emmamglass/PATHGENN): Reactions with no subsystem
Organism: Streptococcus agalactiae CJB111
140 reactions and 133 genes.
Gene identifiers with a prefix, such as sag:SAG0856, appear to be sequence matches in KEGG and can belong to other species.

1. Starch Synthase, EC 2.4.1.21
   ADPglucose ⇌ ADP + Amylose  (cytosol)
   Genes: sag:SAG0856 or tcb:TCARB_0721 or bage:BADSM9389_16620

2. 1,4-alpha-glucan branching enzyme / starch branching enzyme class II (SBE2-1), EC 2.4.1.18
   2 Amylose ⇌ Starch  (cytosol)
   Genes: sag:SAG0853

3. [matodextrin has been excluded, C unbalanced]beta-amylase (BMY1) / 1,4-alpha-D-glucan maltohydrolase, EC 3.2.1.2
   H2O + Starch ⇌ Maltose  (cytosol)
   Genes: san:gbs0681

4. Alpha-Amylase, Amy3, Putative / 1,4-Alpha-D-Glucan Glucanohydrolase, Putative, EC 3.2.1.1
   Starch ⇌ Dextrin  (cytosol)
   Genes: san:gbs0681

5. Isomaltase, EC 3.2.1.10
   Dextrin + 2 H2O ⇌ 2 ALPHA-D-GLUCOSE  (cytosol)
   Genes: cbe:Cbei_0735

6. R06199, EC 3.2.1.10, 3.2.1.3
   H2O + Dextrin ⇌ ALPHA-D-GLUCOSE  (cytosol)
   Genes: cbe:Cbei_0735

7. Pled, EC 2.7.7.65
   2 GTP ⇌ cdiGMP + 2 PPi + 2 H+  (cytosol)
   Genes: asoc:CB4_03438 or pbj:VN24_15505 or twi:Thewi_2388 or gba:J421_2715 or mthr:MSTHT_0740 or caby:Cabys_1654 or afl:Aflv_1936 or marn:LN42_03890 or nam:NAMH_1049 or eaa:I862_02625 or tjr:TherJR_1765 or acp:A2cp1_1566 or anb:ANA_C11942

8. Monocarboxylic acid amide amidohydrolase, EC 3.5.1.4
   Monocarboxylic acid amide + H2O ⇌ Carboxylic acid + NH3  (cytosol)
   Genes: lagg:B0E33_10030 or sagm:BSA_15530 or sag:SAG1611

9. ATP:N-acetyl-D-glucosamine 1-phosphotransferase, EC 2.7.1.162
   ATP + N-Acetyl-beta-D-glucosamine ⇌ 2-acetamido-2-deoxy-1-O-phosphonato-alpha-D-glucopyranose + ADP + H+  (cytosol)
   Genes: sgn:SGRA_0649

10. N-Acetylmuramoyl-Ala amidohydrolase, EC 3.5.1.28
   N-Acetylmuramoyl-Ala + H2O ⇌ N-Acetyl-D-muramoate + L-Alanine  (cytosol)
   Genes: cdj:BFC22_03470 or sip:N597_08650 or aun:AWM73_00700 or srq:SR187_6300 or scg:SCI_1345 or roc:HF520_02550 or stn:STND_1949 or aoe:Clos_2439 or strs:SSAL8618_05020

11. Protein Synthesis C
   1.527 L-Glutamate + 0.044 Glycine + 1.153 L-Alanine + 5.7e-05 L-Lysine + 0.414 L-Aspartate + 0.096 L-Arginine + 0.612 L-Serine + 0.123 L-Methionine + 0.004 L-Tryptophan + 0.313 L-Phenylalanine + 0.244 L-Tyrosine + 1.509 L-Leucine + 0.091 L-Histidine + 0.762 L-Proline + 0.249 L-Valine + 0.175 L-Threonine + 0.464 L-Isoleucine + 0.031 L-Cystine ⇌ Protein  (cytosol)

12. alpha-1,4-glucan-protein synthase (UDP-forming), EC 2.4.1.112
   Protein + UDP-GLUCOSE ⇌ Cpd-8540 + UDP  (cytosol)

13. alpha-1,4-glucan-protein synthase (UDP-forming), EC 2.4.1.112
   General-Protein-Substrates + UDP-GLUCOSE ⇌ UDP + Cpd-8540  (cytosol)

14. rxn05787
   Protein ⇌ L-Glutamyl-tRNA-Glu  (cytosol)

15. Glutamyl-tRNA synthetase, mitochondrial
   ATP + L-Glutamate ⇌ PPi + AMP + L-Glutamyl-tRNA-Glu  (cytosol)

16. L Glutamate Trna Glu Ligase Amp Forming
   33 ATP + 26 L-Glutamate + 12 tRNA-Glu ⇌ 22 PPi + 43 AMP + 39 H+ + 6 L-Glutamyl-tRNA-Glu  (cytosol)

17. Protein synthesis (B. subtilis)
   0.4928 L-Glutamate + 0.7723 Glycine + 0.5051 L-Alanine + 0.6114 L-Lysine + 0.2801 L-Aspartate + 0.3653 L-Arginine + 0.4928 L-Glutamine + 0.4091 L-Serine + 0.2145 L-Methionine + 0.1028 L-Tryptophan + 0.3329 L-Phenylalanine + 0.2097 L-Tyrosine + 0.1073 L-Cysteine + 0.6555 L-Leucine + 0.1546 L-Histidine + 0.3041 L-Proline + 0.2801 L-Asparagine + 0.5807 L-Valine + 0.3526 L-Threonine + 0.5107 L-Isoleucine ⇌ Protein  (cytosol)

18. Protein biosynthesis
   0.5 L-Alanine + 0.25 L-Arginine + 0.5 L-Asparagine + 0.5 L-Aspartate + 0.05 L-Cysteine + 0.25 L-Glutamine + 0.5 L-Glutamate + 0.5 Glycine + 0.05 L-Histidine + 0.5 L-Isoleucine + 0.5 L-Leucine + 0.5 L-Lysine + 0.25 L-Methionine + 0.5 L-Phenylalanine + 0.25 L-Proline + 0.5 L-Serine + 0.5 L-Threonine + 0.05 L-Tryptophan + 0.25 L-Tyrosine + 0.5 L-Valine + H2O + 20 ATP → Protein biosynthesis + 20 ADP + 20 Phosphate  (cytosol)

19. Biomass Reaction
   0.4 Protein biosynthesis + 0.15 RNA transcription + 0.05 DNA replication + 0.05 Lipid + 0.2 Cell Wall polymer + 0.2 Cofactor Pool + 20 H2O + 20 ATP → Biomass + 20 ADP + 20 Phosphate  (cytosol)

20. ATP:adenylylsulfate 3'-phosphotransferase, EC 2.7.1.25
   Adenylylselenate + ATP ⇌ 3'-Phosphoadenylylselenate + ADP + H+  (cytosol)
   Genes: xau:Xaut_1400 or cfm:BJL90_12025 or gur:Gura_3828 or rpd:RPD_1153 or mym:A176_004709 or fer:FNB15_04195

21. (Deoxyribonucleotide)n:5'-phospho-(deoxyribonucleotide)m ligase (AMP-forming, NMN-forming), EC 6.5.1.2
   DNA 5'-phosphate + NAD ⇌ Nicotinamide ribonucleotide + DNA + AMP  (cytosol)
   Genes: sak:SAK_0973 or eex:EZJ17_02505 or rum:CK1_05510 or rmc:RMONA_03735

22. (Deoxyribonucleotide)n:5'-phospho-(deoxyribonucleotide)m ligase (AMP-forming), EC 6.5.1.1
   DNA 5'-phosphate + ATP ⇌ PPi + AMP + DNA  (cytosol)
   Genes: phh:AFB00_26510 or brh:RBRH_00476

23. 4-(phosphonooxy)threonine:NAD oxidoreductase, EC 1.1.1.262
   NAD + 4-(Phosphonooxy)-threonine → NADH + CO2 + 3-Amino-2-oxopropyl phosphate  (cytosol)
   Genes: rhj:HZY79_12550

24. Methanol Hydrogen Peroxide Oxidoreductase, EC 1.11.1.21, 1.11.1.6, 1.11.1.7
   H2O2 + Methanol → Formaldehyde + 2 H2O  (cytosol)
   Genes: rsa:RSal33209_0845

25. Udp Glucose Nad 6 Oxidoreductase
   UDP-glucose + H2O + NAD → UDPglucuronate + NADH + 4 H+  (cytosol)
   Genes: sst:SSUST3_0748

26. Alpha-D-Glucuronate:N-Acetyl-Beta-D-Galactosaminyl-(1->4)-Beta-D-Glucuronosyl-Proteoglycan 3-Beta-Glucuronosyltransferase, EC 2.4.1.226
   N-Acetyl-beta-D-galactosaminyl-(1->4)-beta-D- glucuronosylproteoglycan + UDPglucuronate ⇌ beta-D-Glucuronosyl-(1->3)-N-acetyl-beta-D-galactosaminyl-(1->4)- beta-D-glucuronosylproteoglycan + UDP  (cytosol)
   Genes: this:HZT40_01845

27. Udp-Glucose:1,2-Diacyl-3-O-(Alpha-D-Glucopyranosyl)-Sn-Glycerol (1->2) Glucosyltransferase, EC 2.4.1.208
   1,2-Diacyl-3-O-(alpha-D-glucopyranosyl)-sn-glycerol + UDP-glucose ⇌ Glcalpha1->2Glcalpha1->3acyl2Gro + UDP  (cytosol)
   Genes: abae:CL176_09770 or san:gbs0682

28. Cellulose Synthase (Udp-Forming), EC 2.4.1.12
   UDP-glucose ⇌ Cellulose + UDP  (cytosol)
   Genes: bgy:BGLY_4536

29. R06200, EC 3.2.1.4, 3.2.1.91
   H2O + 2 Cellulose ⇌ CELB  (cytosol)
   Genes: kcr:Kcr_1605 or thq:T2812B_08800

30. tRNA-guanine:queuine tRNA-ribosyltransferase, EC 2.4.2.29
   Base Q + tRNA guanine ⇌ tRNA queuine + Guanine  (cytosol)
   Genes: psf:PSE_3210 or sag:SAG0396

31. NADH:(quinone-acceptor) oxidoreductase, EC 1.6.5.2
   Vitamin K + NADH + H+ ⇌ Reduced Vitamin K + NAD  (cytosol)
   Genes: apak:AP3564_02830

32. R05617_c
   14 Farnesylfarnesylgeraniol + 37 1-4-Dihydroxy-2-naphthoate ⇌ 27 CO2 + 14 PPi + 135 H+ + 47 2dmmq7  (cytosol)
   Genes: sag:SAG1744

33. CTP: 2-C-Methyl-D-erythritol 4-phosphate cytidylyltransferase, EC 2.7.7.60
   PPi + 4--cytidine5-diphospho-2-C-methyl-D-erythritol → 2-C-methyl-D-erythritol4-phosphate + ADP + CTP  (cytosol)
   Genes: sak:SAK_1452

34. CTP,CTP,ATP:tRNA cytidylyl,cytidylyl,adenylyltransferase, EC 2.7.7.72
   tRNA precursor + 2 CTP + ATP ⇌ tRNA with a 3' CCA end + 3 PPi  (cytosol)
   Genes: sag:SAG1341 or cni:Calni_0967

35. ATP:tRNA adenylyltransferase, EC 2.7.7.72
   tRNA with a 3' CC + ATP ⇌ PPi + H+ + tRNA with a 3' CCA end  (cytosol)
   Genes: sag:SAG1341 or cni:Calni_0967

36. CTP:tRNA cytidylyltransferase, EC 2.7.7.72
   CTP + tRNA precursor ⇌ tRNA with a 3' cytidine + PPi  (cytosol)
   Genes: sag:SAG1341 or cni:Calni_0967

37. CTP:tRNA cytidylyltransferase, EC 2.7.7.72
   CTP + tRNA with a 3' cytidine ⇌ tRNA with a 3' CC + PPi + H+  (cytosol)
   Genes: sag:SAG1341 or cni:Calni_0967

38. RNA transcription
   0.5 CTP + 0.5 UTP + 2 ATP + 0.5 GTP + H2O → RNA transcription + 2 ADP + 2 Phosphate + PPi  (cytosol)

39. Atp R Mevalonate 5 Phosphotransferase
   2 Mevalonic acid + 9 ATP → 9 ADP + 11 H+ + 9 5-phosphomevalonate  (cytosol)
   Genes: sag:SAG1326

40. Hydrogen Sulfide Nadp Oxidoreductase
   3 H2O + NADP + H2S ⇌ NADPH + 5 H+ + Sulfite  (cytosol)
   Genes: git:C6V83_07625

41. O3-Acetyl-L-serine acetate-lyase (adding hydrogen sulfide), EC 2.5.1.47, 2.5.1.49
   H2S2O3 + O-Acetyl-L-serine + trdrd ⇌ Acetate + H+ + Sulfite + L-Cysteine + trdox  (cytosol)
   Genes: tpi:TREPR_0229 or sag:SAG0334 or mbry:B1812_01580

42. SULFITE-REDUCTASE-(FERREDOXIN)-RXN
   H2S + 6 Oxidized-ferredoxins ⇌ Sulfite + 6 Reduced-ferredoxins  (cytosol)

43. rxn41598_c, EC 1.18.6.2
   N2 + 40 H2O + 40 ATP + 12 Reduced-ferredoxins ⇌ 40 ADP + 40 Phosphate + 2 NH3 + 26 H+ + 3 H2 + 12 Oxidized-ferredoxins  (cytosol)

44. biotin-synthase--ala-L-producing
   2 S-Adenosyl-L-methionine + L-Cysteine + Dethiobiotin → L-Alanine + 2 L-Methionine + BIOT + 2 Deoxyadenosine  (cytosol)

45. Cofactor Pool
   0.005 Na+ + 0.005 BIOT + 0.005 PAN + 0.005 Pyridoxol + 0.005 Folate + 0.005 Nicotinamide + 0.005 ABEE + 0.005 Riboflavin + 0.005 Thiamin + 0.005 Co2+ + 0.005 Mn2+ + 0.005 Mg + 0.005 Ca2+ + 0.005 Fe2+ + 0.005 K+ + 0.005 Cl- + 0.005 Acetyl-CoA + 0.0005 CoA + 0.0005 FAD + 0.005 NAD + 0.005 NADH + 0.005 NADP + 0.005 NADPH + 0.005 ATP + 0.005 ADP + 0.5 Phosphate + 0.005 PPi + 0.005 GTP + 0.005 GDP → Cofactor Pool  (cytosol)

46. rxn11118
   2 L-Cysteine → 2 H+ + L-Cystine  (cytosol)

47. 2'-Deoxyribonucleoside Triphosphate:Oxydized-Thioredoxin 2'-Oxidoreductase, EC 1.17.4.2
   2'-Deoxyribonucleoside triphosphate + H2O + trdox ⇌ Ribonucleoside triphosphate + trdrd  (cytosol)
   Genes: cst:CLOST_2257

48. Purine-Nucleoside:Phosphate Ribosyltransferase, EC 2.4.2.1
   Purine + Ribose 1-phosphate → Nebularine + Phosphate  (cytosol)
   Genes: sagm:BSA_12590 or sag:SAG1178

49. 6-Phospho-Beta-D-Glucosyl-(1->4)-D-Glucose 6-Phosphoglucohydrolase, EC 3.2.1.86
   cellobiose 6-phoshate + H2O ⇌ beta-D-Glucose + beta-D-Glucose 6-phosphate  (cytosol)
   Genes: sag:SAG0791 or sof:NCTC11214_02786 or sagm:BSA_11720

50. dTDPglucose 4-epimerase, EC 5.1.3.2
   dTDPglucose ⇌ dTDP-galactose  (cytosol)
   Genes: sag:SAG1923 or erf:FIU90_05980

51. 3'(2'),5'-BISPHOSPHATE-NUCLEOTIDASE-RXN, EC 3.1.3.7
   Adenosine 3-5-bisphosphate + H2O → Phosphate + AMP  (cytosol)
   Genes: cdc:CD196_1175 or kst:KSMBR1_2007 or dal:Dalk_2742 or sag:SAG0537

52. Acylphosphatase, EC 3.6.1.7
   1,3-Bisphospho-D-glycerate + H2O → Phosphate + H+ + 3-Phosphoglycerate  (cytosol)
   Genes: sagm:BSA_16690

53. rxn03282, EC 1.1.1.1
   5beta-Cholestane-3alpha,7alpha,26-triol + NAD ⇌ 3alpha,7alpha-Dihydroxy-5beta-cholestan-26-al + NADH + H+  (cytosol)
   Genes: sag:SAG0428 or std:SPPN_10495

54. glutathione-disulfide reductase, EC 1.8.1.7
   NADH + H+ + Oxidized glutathione ⇌ NAD + 2 GSH  (cytosol)
   Genes: sagm:BSA_14560 or llm:llmg_2331

55. 2-(S-Glutathionyl)acetyl chloride:glutathione R-transferase, EC 2.5.1.18
   GSH + 2-(S-Glutathionyl)acetyl chloride ⇌ 2-(S-Glutathionyl)acetyl glutathione  (cytosol)

56. 2-dehydro-L-idonate:NADP+ 5-oxidoreductase, EC 1.1.1.274
   2-Dehydro-D-galactonate + NADP ⇌ 2,5-diketo-D-gluconate + NADPH + H+  (cytosol)
   Genes: bsia:CWD84_08890 or sace:GIY23_21310 or plul:FOB45_24270

57. L-serine:tRNASec ligase (AMP-forming), EC 6.1.1.11
   tRNA(Sec) + ATP + L-Serine ⇌ L-Seryl-tRNA(Sec) + 2 ADP + PPi + AMP  (cytosol)
   Genes: sag:SAG0356

58. 4-Carboxy-4-hydroxy-2-oxoadipate hydro-lyase, EC 4.2.1.80
   4-Carboxy-4-hydroxy-2-oxoadipate ⇌ 4-Carboxy-2-oxo-3-hexenedioate + H2O  (cytosol)
   Genes: ebw:BWG_0239

59. Cyanoglycoside glucohydrolase, EC 3.2.1.21
   Cyanoglycoside + H2O ⇌ Cyanohydrin + D-Glucose  (cytosol)
   Genes: now:GBF35_11770

60. Fructokinase, EC 2.7.1.1, 2.7.1.4
   ATP + D-Fructose ⇌ ADP + H+ + D-fructose-6-phosphate  (cytosol)
   Genes: sagm:BSA_17470

61. [enzyme]-S-sulfanylcysteine:tRNA-uridine sulfurtransferase(ATP-hydrolysing), EC 2.8.1.4
   tRNA uridine + C15812 + ATP ⇌ C15811 + tRNA containing s2U + PPi + AMP  (cytosol)
   Genes: sagm:BSA_21560

62. tRNA uridine 5-carboxymethylaminomethyl modification
   tRNA containing s2U + Glycine + 5-Formyltetrahydrofolate + AH2 ⇌ tRNA containing cnm5s2U + H2O + Tetrahydrofolate + A  (cytosol)
   Genes: tav:G4V39_07830 or bts:Btus_3319 or sagm:BSA_21540 or cpip:CJF12_00870 or bbay:A4V04_10485 or lot:AXF11_05490 or lgo:JCM16774_2276 or amw:U370_05005 or sag:SAG0876

63. Dihydrolipoamide Dehydrogenase, EC 1.8.1.4
   Dihydrolipoamide + NAD ⇌ NADH + H+ + Lipoamide  (cytosol)
   Genes: sag:SAG0881 or ckn:Calkro_1927

64. PYRUVATEDECARB-RXN, EC 1.2.4.1
   Lipoamide + Pyruvate + H+ → S-Acetyldihydrolipoamide + CO2  (cytosol)
   Genes: sag:SAG0879 or sag:SAG0878

65. 3-Methyl-2-Oxobutanoate:Lipoamide Oxidoreductase(Decarboxylating And Acceptor-2-Methylpropanoylating), EC 1.2.4.4
   H+ + 3-Methyl-2-oxobutanoate + Lipoamide → S-(2-Methylpropionyl)-dihydrolipoamide + CO2  (cytosol)
   Genes: vbs:EGM51_15505

66. 2-oxoisovalerate dehydrogenase, putative / 3-methyl-2-oxobutanoate dehydrogenase, putative / branched-chain alpha-keto acid dehydrogenase E1 alpha subunit, putative, EC 1.2.4.4
   2-Oxo-3-methylvalerate + H+ + Lipoamide ⇌ S-(2-Methylbutanoyl)-dihydrolipoamide + CO2  (cytosol)
   Genes: vbs:EGM51_15505

67. 4-Methyl-2-Oxopentanoate:[Dihydrolipoyllysine-Residue (2-Methylpropanoyl)Transferase] Lipoyllysine 2-Oxidoreductase (Decarboxylating, Acceptor-2-Methylpropanoylating), EC 1.2.4.4
   4MOP + Lipoamide ⇌ S-(3-Methylbutanoyl)-dihydrolipoamide-E + CO2  (cytosol)
   Genes: vbs:EGM51_15505

68. Dolichyl-Diphosphooligosaccharide:Protein-L-Asparagine Oligopolysaccharidotransferase, EC 2.4.1.119, 2.4.99.18
   Protein asparagine + Oligosaccharide-PP-Dol ⇌ Glycoprotein with the oligosaccharide chain attached by N-glycosyl linkage to protein L-asparagine + Dolichyl diphosphate  (cytosol)
   Genes: nga:Ngar_c06000

69. Udp-N-Acetyl-D-Galactosamine:D-Glucuronyl-N-Acetyl-1,3-Beta-D-Galactosaminylproteoglycan Beta-1,4-N-Acetylgalactosaminyltransferase, EC 2.4.1.175
   D-Glucuronyl-N-acetyl-1,3-beta-D-galactosaminylproteoglycan + UDP-N-acetyl-D-galactosamine ⇌ N-Acetyl-beta-D-galactosaminyl-1,4-beta-D-glucuronyl-N-acetyl-1,3- beta-D-galactosaminylproteoglycan + UDP  (cytosol)
   Genes: this:HZT40_01845

70. (S)-2-Acetolactate pyruvate-lyase (carboxylating), EC 2.2.1.6
   Pyruvate + 2-Hydroxyethyl-ThPP ⇌ TPP + (2S)-2-hydroxy-2-methyl-3-oxobutanoate  (cytosol)
   Genes: sag:SAG1192

71. (S)-2-Aceto-2-hydroxybutanoate pyruvate-lyase (carboxylating), EC 2.2.1.6
   2-Oxobutyrate + 2-Hydroxyethyl-ThPP ⇌ 2-Aceto-2-hydroxybutanoate + TPP  (cytosol)
   Genes: sag:SAG1192

72. 2-Acetolactate pyruvate-lyase (carboxylating), EC 2.2.1.6
   Pyruvate + 2-Hydroxyethyl-ThPP ⇌ TPP + ALCTT  (cytosol)
   Genes: sag:SAG1192

73. Lumped Isoleucine Synthesis, EC 1.1.1.86, 4.2.1.9
   NADPH + H+ + 2-Aceto-2-hydroxybutanoate ⇌ H2O + NADP + 3MOP  (cytosol)

74. UDP-glucose:ditrans,octacis-undecaprenyl-phosphate glucose phosphotransferase, EC 2.7.8.31
   (2Z,6Z,10Z,14Z,18Z,22Z,26Z,30Z,34E,38E)-3,7,11,15,19,23,27,31,35,39,43-undecamethyltetratetraconta-2,6,10,14,18,22,26,30,34,38,42-undecaen-1-yl phosphate + UDP-glucose ⇌ alpha-D-Glucopyranosyl-diphospho-ditrans,octacis-undecaprenol + UMP  (cytosol)
   Genes: pbor:BSF38_00473

75. TECA4S
   H2O + 30 UDP-glucose + 30 UDP-N-acetyl-D-galactosamine ⇌ tcam + 30 UDP + 30 H+ + 30 UMP  (cytosol)

76. Minor Teichoic Acid Synthesis (N=30)
   30 H2O + 30 UDP-glucose + 30 UDP-N-acetyl-D-galactosamine ⇌ tcam + 30 UDP + 60 H+ + 30 UMP  (cytosol)

77. Reduced-Riboflavin:Nad+ Oxidoreductase, EC 1.5.1.30, 1.5.1.41
   NADH + 2 H+ + Riboflavin ⇌ Reduced riboflavin + NAD  (cytosol)
   Genes: lpw:LpgJCM5343_16810

78. Fadh2:Nad+ Oxidoreductase, EC 1.5.1.37
   NADH + FAD + H+ ⇌ FADH2 + NAD  (cytosol)
   Genes: lpw:LpgJCM5343_16810

79. rxn42256_c, EC 2.3.1.6
   CoA → Acetyl-CoA + Choline  (cytosol)

80. Acetyl-Coa Carboxylase (Biotin-Dependent), EC 6.4.1.2
   Acetyl-CoA + Carboxybiotin-carboxyl-carrier protein ⇌ Malonyl-CoA + Holo-[carboxylase]  (cytosol)
   Genes: sag:SAG0354 or sag:SAG0353

81. biotin carboxylase, EC 6.3.4.14
   Holo-[carboxylase] + ATP + H2CO3 ⇌ Carboxybiotin-carboxyl-carrier protein + ADP + Phosphate + H+  (cytosol)
   Genes: sag:SAG0352

82. acetyl-CoA:phosphinothricin N-acetyltransferase, EC 2.3.1.183
   L-2-Amino-4-(hydroxymethylphosphinyl)butanoate + Acetyl-CoA ⇌ N-Acetylphinothricin + CoA + H+  (cytosol)
   Genes: ag:CAA35093

83. fatty acid oxidation (octanoyl-CoA), peroxisomal
   Octanoyl-CoA + 3 H2O + 3 NAD + 3 O2 + 3 CoA ⇌ 3 NADH + 4 Acetyl-CoA + 3 H2O2 + 3 H+  (cytosol)

84. choline oxidase, EC 1.1.3.17
   H2O + 2 O2 + Choline → BET + 2 H2O2 + H+  (cytosol)

85. Glycine/Sarcosine/Dimethylglycine N-Methyltransferase, EC 2.1.1.162
   3 S-Adenosyl-L-methionine + Glycine ⇌ 3 S-Adenosyl-homocysteine + 3 H+ + BET  (cytosol)

86. S-Adenosyl-L-methionine:tRNA (guanine-N1-)-methyltransferase
   tRNA guanine + S-Adenosyl-L-methionine ⇌ tRNA containing N1-methylguanine + S-Adenosyl-homocysteine + H+  (cytosol)
   Genes: sag:SAG1354 or meb:Abm4_1316 or bcv:Bcav_2537

87. S-adenosyl-L-methionine:rRNA (guanine-N2-)-methyltransferase, EC 2.1.1.171, 2.1.1.172, 2.1.1.173
   rRNA + S-Adenosyl-L-methionine ⇌ rRNA containing N2-methylguanine + S-Adenosyl-homocysteine  (cytosol)
   Genes: dsf:UWK_00711 or mfe:Mefer_1472 or mff:MFFC18_28560 or cate:C2869_14750 or vte:BHY08_09145 or halk:CUU95_12975 or sag:SAG0952 or lali:LA20249_11040 or sagg:EN73_02725 or fnu:FN0907

88. precorrin-6Y C5,15-methyltransferase (decarboxylating), EC 2.1.1.132
   Cobalt-precorrin 6B + 2 S-Adenosyl-L-methionine ⇌ Cobalt-precorrin 8 + CO2 + 2 S-Adenosyl-homocysteine + H+  (cytosol)
   Genes: mfe:Mefer_0878

89. S-adenosyl-L-methionine:rRNA (guanine-N1-)-methyltransferase, EC 2.1.1.187, 2.1.1.188, 2.1.1.51
   S-Adenosyl-L-methionine + rRNA ⇌ rRNA containing N1-methylguanine + S-Adenosyl-homocysteine  (cytosol)
   Genes: sak:SAK_1800

90. myristoyl-UDP-glucosyltransferase (monoglucosyl)
   1,2-Diacyl-sn-glycerol ditetradecanoyl + UDP-glucose ⇌ UDP + Monoglucosyl-1,2 dimyristoylglycerol  (cytosol)

91. Lipid composition
   0.005 Phosphatidylglycerophosphate ditetradecanoyl + 0.005 Phosphatidylglycerophosphate dihexadecanoyl + 0.005 Phosphatidylglycerol dioctadecanoyl + 0.005 Diglucosyl-1,2 dipalmitoylglycerol + 0.005 Diglucosyl-1,2 dimyristoylglycerol + 0.005 Monoglucosyl-1,2 dipalmitoylglycerol + 0.005 Monoglucosyl-1,2 dimyristoylglycerol → Lipid  (cytosol)

92. myristoyl-UDP-glucosyltransferase (diglucosyl)
   UDP-glucose + Monoglucosyl-1,2 dimyristoylglycerol ⇌ UDP + Diglucosyl-1,2 dimyristoylglycerol  (cytosol)

93. protoporphyrinogen oxidase (anaerobic), EC 1.3.3.4
   3 Fumarate + ProtoporphyrinogenIX ⇌ Protoporphyrin + 3 Succinate  (cytosol)

94. carboxymycobactin-Fe3-unloading
   iron-III--chelated-carboxymycobactin-T--R8-carbon--final-carbon-is-carboxyl-group ⇌ carboxymycobactin-T--R8-carbon--final-carbon-is-carboxyl-group + fe3  (cytosol)

95. carboxymycobactin-synthesis
   ATP + 2 NADP + 3 O2 + 2 L-Lysine + L-Serine + SALC + (R)-3-Hydroxybutanoate + Octanoyl-CoA ⇌ 5 H2O + 2 NADPH + ADP + Phosphate + CoA + CO2 + 4 H+ + carboxymycobactin-T--R8-carbon--final-carbon-is-carboxyl-group  (cytosol)

96. DNA replication
   dATP + 0.5 dCTP + TTP + 0.5 dGTP + 4 ATP + H2O → DNA replication + 4 ADP + 4 Phosphate + PPi  (cytosol)

97. Aminotransferase
   L-Tryptophan + 4-methylthio 2-oxobutyrate → L-Methionine + p-hydroxyphenylpyruvate  (cytosol)

98. Flavastacin, EC 3.4.24.-, 3.4.24.76
   General-Protein-Substrates + H2O ⇌ 2 Peptides  (cytosol)

99. RXN0-3261, EC 3.4.11.-
   General-Protein-Substrates ⇌ L-Arginine + Peptides  (cytosol)

100. rxn40643_c, EC 1.14.14.47
   3 Reduced-flavodoxins + 4 O2 + 2 L-Arginine + 4 H+ ⇌ 2 NO + 3 Oxidized-flavodoxins + 4 H2O + 2 Citrulline  (cytosol)

101. Peptidoglycan synthesis
   Undecaprenyl-diphospho-N-acetylmuramoyl-(N-acetylglucosamine)-L-alanyl-gamma-D-glutamyl-L-lysyl-D-alanyl-D-alanine + Undecaprenyl-diphospho-N-acetylmuramoyl--N-acetylglucosamine-L-ala-D-glu-meso-2-6-diaminopimeloyl-D-ala-D-ala + 4 ATP + H2O → generic peptidoglycan (mass) + Bactoprenyl diphosphate + 0.5 D-Alanine + 4 ADP + 4 Phosphate  (cytosol)

102. UDP-N-acetylmuramoyl-L-alanyl-gamma-D-glutamyl-L-lysyl-D-alanyl-D-alanine carboxypeptidase
   H2O + UDPMurAc(oyl-L-Ala-D-gamma-Glu-L-Lys-D-Ala-D-Ala) ⇌ UDP-N-acetylmuramoyl-L-alanyl-D-glutamyl-L-lysyl-D-alanine + D-Alanine  (cytosol)

103. Udp-N-Acetylmuramoyl-L-Alanyl-Gamma-D-Glutamyl-L-Lysyl-D-Alanyl-D-Alanine Carboxypeptidase, EC 3.4.17.8
   H2O + UDP-N-acetylmuramoyl-L-alanyl-D-glutamyl-L-lysyl-D-alanyl-D-alanine ⇌ UDP-N-acetylmuramoyl-L-alanyl-D-glutamyl-L-lysyl-D-alanine + D-Alanine  (cytosol)

104. Gram positive cell wall biosynthesis
   0.05 Teichoic acid + 1.5 generic peptidoglycan (mass) → Cell Wall polymer  (cytosol)

105. rxn01047
   L-Valine → 3-Oxo-2-methylpropanoate  (cytosol)

106. 2-Methyl-3-oxopropanoate:NAD+ oxidoreductase (CoA-propanoylating), EC 1.2.1.27
   3-Oxo-2-methylpropanoate + NAD + CoA ⇌ NADH + CO2 + Propionyl-CoA  (cytosol)

107. L-alanyl-gamma-D-glutamyl-meso-diaminopimelate hydrolase
   L-alanine-D-glutamate-meso-2,6-diaminoheptanedioate + H2O ⇌ meso-2,6-Diaminopimelate + L-alanine-D-glutamate  (cytosol)

108. Pyridoxal 5'-Phosphate Synthase (Glutamine Hydrolyzing), EC 4.3.3.6
   NH3 + ribose-5-phosphate + Glyceraldehyde3-phosphate → 4 H2O + Phosphate + Pyridoxal phosphate + H+  (cytosol)

109. diacylglycerol kinase (n-C14:0), EC 2.7.1.107
   ATP + 1,2-Diacyl-sn-glycerol ditetradecanoyl ⇌ 1,2-ditetradecanoyl-sn-glycerol 3-phosphate + ADP  (cytosol)

110. 1-tetradecanoyl-sn-glycerol 3-phosphate O-acyltransferase (n-C14:0), EC 2.3.1.51
   1-tetradecanoyl-sn-glycerol 3-phosphate + H+ + Myristoyl-ACP ⇌ 1,2-ditetradecanoyl-sn-glycerol 3-phosphate + ACP  (cytosol)

111. acyl-ACP:1-acyl-sn-glycerol-3-phosphate 2-O-acyltransferase, EC 2.3.1.51
   Acyl-[acyl-carrier protein] + 1-Acyl-sn-glycerol 3-phosphate ⇌ 1,2-diacyl-sn-glycerol 3-phosphate + ACP  (cytosol)
   Genes: sag:SAG0780

112. glycoprotein-phosphatidylinositol phosphatidohydrolase, EC 3.1.4.50
   H2O ⇌ 1,2-diacyl-sn-glycerol 3-phosphate  (cytosol)

113. acyl-ACP:sn-glycerol-3-phosphate 1-O-acyltransferase, EC 2.3.1.15
   Glycerol-3-phosphate + Acyl-[acyl-carrier protein] ⇌ 1-Acyl-sn-glycerol 3-phosphate + ACP  (cytosol)
   Genes: sagm:BSA_12330 or sagm:BSA_550

114. glycerol-3-phosphate acyltransferase (C14:0), EC 2.3.1.15
   Glycerol-3-phosphate + Myristoyl-ACP ⇌ 1-tetradecanoyl-sn-glycerol 3-phosphate + ACP  (cytosol)

115. rxn42534_c
   SALC + ATP + ACP ⇌ PPi + AMP  (cytosol)

116. rxn42635_c
   ATP + Decanoate + ACP ⇌ PPi + AMP  (cytosol)

117. rxn45209_c
   ATP + ocdca + ACP ⇌ PPi + AMP  (cytosol)

118. Butyryl [Acyl Carrier Protein] Malonyl [Acyl Carrier Protein] C Acyltransferase Decarboxylating
   18 H+ + 15 Butyryl-ACP + 4 Malonyl-acyl-carrierprotein- ⇌ 4 CO2 + 4 3-Oxohexanoyl-[acp] + 15 ACP  (cytosol)

119. CDP-Diacylglycerol pyrophostatase (n-C14:0), EC 3.6.1.26
   CDP-1,2-ditetradecanoylglycerol + H2O ⇌ CMP + H+ + 1,2-ditetradecanoyl-sn-glycerol 3-phosphate  (cytosol)

120. Teichoic acid biosynthesis
   N-Acetyl-beta-D-mannosaminyl-1,4-N-acetyl-D- glucosaminyldiphosphoundecaprenol + CDPglycerol → CMP + Teichoic acid  (cytosol)

121. acyl-CoA:malonyl-CoA C-acyltransferase (decarboxylating, oxoacyl-, EC 2.3.1.161
   Dihydromonacolin L → 11 NADPH + S-Adenosyl-L-methionine + Acetyl-CoA + 10 H+ + 8 Malonyl-CoA  (cytosol)

122. RXN-11041
   Selenide ⇌ Selenomethionine  (cytosol)

123. Atp:L-Selenomethione S-Adenosyltransferase, EC 2.5.1.6
   H2O + ATP + Selenomethionine ⇌ Se-Adenosylselenomethionine + Phosphate + PPi + H+  (cytosol)
   Genes: sagm:BSA_6940 or sagm:BSA_9190

124. rxn44864_c
   L-Tyrosine ⇌ Phenol + Dehydroalanine  (cytosol)

125. Sodium Pump, EC 3.6.3.9, 7.2.2.l
   H2O [extracellular] + ATP [cytosol] + 2 K+ [extracellular] + 3 Na+ [extracellular] ⇌ ADP [cytosol] + Phosphate [cytosol] + H+ [cytosol] + 2 K+ [cytosol] + 3 Na+ [cytosol]

126. CDP diacylglycerol inositon 3-phosphatidyltransferase
   L-Inositol + CDP-1,2-dihexadecanoylglycerol ⇌ CMP + H+ + 1-Phosphatidyl-myo-inositol  (cytosol)

127. phospholipase C
   1-Phosphatidyl-myo-inositol + H2O ⇌ 1,2-Diacyl-sn-glycerol dihexadecanoyl + H+ + Inositol 1-phosphate  (cytosol)

128. palmitoyl-UDP-glucosyltransferase (monoglucosyl)
   UDP-glucose + 1,2-Diacyl-sn-glycerol dihexadecanoyl ⇌ UDP + Monoglucosyl-1,2 dipalmitoylglycerol  (cytosol)

129. palmitoyl-UDP-glucosyltransferase (diglucosyl)
   UDP-glucose + Monoglucosyl-1,2 dipalmitoylglycerol ⇌ UDP + Diglucosyl-1,2 dipalmitoylglycerol  (cytosol)

130. Fructoselysine Kinase
   ATP + fructoselysine ⇌ ADP + fructoselysine Phosphate  (cytosol)

131. Fructoselysine phosphate deglycase
   fructoselysine Phosphate + H2O ⇌ L-Lysine + H+ + D-glucose-6-phosphate  (cytosol)

132. L-lysine:[tRNA(Ile2)]-cytidine34 ligase (AMP-forming), EC 6.3.4.19
   [tRNA(Ile2)]-cytidine34 + ATP + L-Lysine ⇌ [tRNA(Ile2)]-lysidine34 + H2O + PPi + AMP  (cytosol)
   Genes: sagm:BSA_130

133. UDP-N-acetylmuramate:L-alanyl-gamma-D-glutamyl-meso-diaminopimelate ligase
   ATP + UDP-MurNAc + L-alanine-D-glutamate-meso-2,6-diaminoheptanedioate ⇌ ADP + Phosphate + H+ + UDP-N-acetylmuramoyl-L-alanyl-D-gamma-glutamyl-meso-2-6-diaminopimelate  (cytosol)

134. rxn40941_c, EC 6.3.2.18
   Histamine + ATP + L-Glutamate → ADP + Phosphate + H+  (cytosol)

135. cardiolipin synthase (periplasmic, n-C18:0)
   2 Phosphatidylglycerol dioctadecanoyl ⇌ cardiolipin tetraoctadecanoyl + Glycerol  (cytosol)

136. cardiolipin hydrolase (periplasm, n-C18:0)
   cardiolipin tetraoctadecanoyl + H2O ⇌ 1,2-dioctadecanoyl-sn-glycerol 3-phosphate + Phosphatidylglycerol dioctadecanoyl  (cytosol)

137. Phospholipase A1 (phosphatidate, n-C18:0) (periplasm), EC 3.1.1.32
   H2O + 1,2-dioctadecanoyl-sn-glycerol 3-phosphate ⇌ H+ + ocdca + 2-octadecanoyl-sn-glycerol 3-phosphate  (cytosol)

138. Lysophospholipase L2 (2-acylglycerophosphotidate, n-C18:0), EC 3.1.1.5
   2-octadecanoyl-sn-glycerol 3-phosphate + H2O ⇌ ocdca + 2 H+ + Glycerol-3-phosphate  (cytosol)

139. Phosphatidylglycerol synthase (n-C14:0), EC 2.7.8.5
   CDP-1,2-ditetradecanoylglycerol + Glycerol-3-phosphate ⇌ CMP + Phosphatidylglycerophosphate ditetradecanoyl  (cytosol)

140. Phosphatidylglycerol synthase (n-C16:0), EC 2.7.8.5
   CDP-1,2-dihexadecanoylglycerol + Glycerol-3-phosphate ⇌ CMP + Phosphatidylglycerophosphate dihexadecanoyl  (cytosol)